Path2Models BMID000000141436: Cysteine and methionine metabolism
Organism: Leuconostoc kimchii (strain IMSNU 11154 / KCTC 2386 / IH25)
34 reactions and 37 genes.
The model assigns no subsystems; reactions are grouped by the KEGG pathway of their KEGG reaction, so a group may be only a fragment of its pathway. Arrows are two-way because the pipeline did not curate directions.

reaction | equation | compartment | EC | gene rule | PMID
ATP:L-aspartate 4-phosphotransferase | ATP + L-aspartate(1-) <=> 4-phosphonato-L-aspartic acid(2-) + ADP | intracellular | 2.7.2.4 | LKI_09890 or MetaCyc_GJOL_2053_MONOMER | -
L-Aspartate-4-semialdehyde:NADP+ oxidoreductase (phosphorylating) | H(+) + 4-phosphonato-L-aspartic acid(2-) + NADPH <=> L-aspartate 4-semialdehyde + NADP(+) + phosphate | intracellular | 1.2.1.11 | LKI_04220 or MetaCyc_GJOL_852_MONOMER | -
L-Homoserine:NAD+ oxidoreductase | H(+) + NADH(2-) + L-aspartate 4-semialdehyde <=> L-homoserine zwitterion + NAD(+) | intracellular | 1.1.1.3 | LKI_09900 | -
L-homoserine:NADP+ oxidoreductase | H(+) + L-aspartate 4-semialdehyde + NADPH <=> L-homoserine zwitterion + NADP(+) | intracellular | 1.1.1.3 | LKI_09900 or MetaCyc_GJOL_2055_MONOMER | -
Succinyl-CoA:L-homoserine O-succinyltransferase | CoA + O-succinyl-L-homoserinate(1-) <=> L-homoserine zwitterion + succinyl-CoA(5-) | intracellular | 2.3.1.46 | LKI_07095 | -
Acetyl-CoA:L-homoserine O-acetyltransferase | CoA + O-acetyl-L-homoserine zwitterion <=> acetyl-CoA(4-) + L-homoserine zwitterion | intracellular | 2.3.1.31 | - | -
acetyl-CoA:L-serine O-acetyltransferase | CoA + O-acetyl-L-serine zwitterion <=> acetyl-CoA(4-) + L-serine | intracellular | 2.3.1.30 | LKI_03405 or MetaCyc_GJOL_688_MONOMER | -
L-serine hydro-lyase (adding homocysteine; L-cystathionine-forming) | H2O + L-cystathionine dizwitterion <=> homocysteine zwitterion + L-serine | intracellular | 4.2.1.22 | MetaCyc_GJOL_686_MONOMER | -
L-cystathionine L-homocysteine-lyase (deaminating; pyruvate-forming) | H2O + L-cystathionine dizwitterion <=> homocysteine zwitterion + NH4(+) + pyruvate | intracellular | 4.4.1.8 | LKI_03365 or LKI_03400 or LKI_07105 or MetaCyc_GJOL_680_MONOMER or MetaCyc_GJOL_687_MONOMER or MetaCyc_GJOL_1487_MONOMER | -
5-Methyltetrahydropteroyltri-L-glutamate:L-homocysteine S-methyltransferase | homocysteine zwitterion + 5-methyltetrahydropteroyltri-L-glutamate(4-) <=> tetrahydropteroyltri-L-glutamate(4-) + L-methionine zwitterion | intracellular | 2.1.1.14 | LKI_02220 or LKI_02250 or MetaCyc_GJOL_1492_MONOMER or MetaCyc_GJOL_446_MONOMER | -
R07396 | 4-methylthio-2-oxobutanoate + L-glutamate <=> 2-oxoglutarate + L-methionine zwitterion | intracellular | 2.6.1.2, 2.6.1.42, 2.6.1.5, 2.6.1.57, 2.6.1.6, 2.6.1.73 | LKI_02980 | -
L-cysteate:2-oxoglutarate aminotransferase | 2-oxoglutarate + L-cysteate(1-) <=> 3-sulfonatopyruvate(2-) + L-glutamate | intracellular | 2.6.1.1 | MetaCyc_GJOL_65_MONOMER or MetaCyc_GJOL_282_MONOMER | -
ATP:L-methionine S-adenosyltransferase | H2O + ATP + L-methionine zwitterion <=> diphosphate(3-) + S-adenosyl-L-methionine + phosphate | intracellular | 2.5.1.6 | LKI_07665 or MetaCyc_GJOL_1604_MONOMER | -
S-Adenosyl-L-methionine:L-homocysteine S-methyltransferase | H(+) + S-adenosyl-L-homocysteine + L-methionine zwitterion <=> homocysteine zwitterion + S-adenosyl-L-methionine | intracellular | 2.1.1.-, 2.1.1.10 | LKI_02250 or LKI_02220 | -
S-Adenosyl-L-methionine:DNA (cytosine-5-)-methyltransferase | H(+) + a DNA 5-methylcytosine + S-adenosyl-L-homocysteine <=> DNA-Cytosines + S-adenosyl-L-methionine | intracellular | 2.1.1.37 | MetaCyc_GJOL_1401_MONOMER | -
S-(5-deoxy-D-ribos-5-yl)-L-homocysteine homocysteine-lyase [(4S)-4,5-dihydroxypentan-2,3-dione-forming] | homocysteine zwitterion + (S)-4,5-dihydroxypentane-2,3-dione <=> S-(5-deoxy-D-ribos-5-yl)-L-homocysteine zwitterion | intracellular | 4.4.1.21 | LKI_07115 or MetaCyc_GJOL_1489_MONOMER | -
S-Adenosyl-L-homocysteine homocysteinylribohydrolase | adenine + S-(5-deoxy-D-ribos-5-yl)-L-homocysteine zwitterion <=> S-adenosyl-L-homocysteine + H2O | intracellular | 3.2.2.9 | LKI_08970 or MetaCyc_GJOL_1866_MONOMER | -
O4-succinyl-L-homoserine:hydrogen sulfide S-(3-amino-3-carboxypropyl)transferase | O-succinyl-L-homoserinate(1-) + hydrogen sulfide <=> homocysteine zwitterion + succinate(2-) | intracellular | 2.5.1.-, 2.5.1.48, 4.2.99.9 | LKI_07100 | -
O-acetyl-L-homoserine acetate-lyase (L-homocysteine forming) | H(+) + thioredoxin + trioxidosulfanidosulfate(1-) + O-acetyl-L-homoserine zwitterion <=> homocysteine zwitterion + thioredoxin disulfide + acetate + HSO(3)(-) | intracellular | 2.5.1.49 | LKI_07100 or LKI_07120 | -
O3-acetyl-L-serine:hydrogen-sulfide 2-amino-2-carboxyethyltransferase | acetate + L-cysteine zwitterion <=> O-acetyl-L-serine zwitterion + hydrogen sulfide | intracellular | 2.5.1.47, 2.5.1.49, 2.5.1.65, 4.2.99.8 | LKI_03395 or MetaCyc_GJOL_686_MONOMER | -
O3-Acetyl-L-serine acetate-lyase (adding hydrogen sulfide) | H(+) + S-sulfo-L-cysteine + acetate <=> trioxidosulfanidosulfate(1-) + O-acetyl-L-serine zwitterion | intracellular | 2.5.1.47, 2.5.1.48 | MetaCyc_GJOL_686_MONOMER | -
L-Cysteine hydrogen-sulfide-lyase (deaminating; pyruvate-forming) | H2O + L-cysteine zwitterion <=> H(+) + NH4(+) + pyruvate + hydrogen sulfide | intracellular | 4.1.99.1, 4.4.1.1, 4.4.1.8 | LKI_03365 or LKI_03400 or LKI_07105 | -
O-acetyl-L-homoserine:hydrogen sulfide S-(3-amino-3-carboxypropyl)transferase | O-acetyl-L-homoserine zwitterion + hydrogen sulfide <=> homocysteine zwitterion + acetate | intracellular | 2.5.1.49, 4.2.99.10, 4.2.99.8 | LKI_07120 or LKI_07100 or MetaCyc_GJOL_1490_MONOMER or MetaCyc_GJOL_1492_MONOMER | -
O-Acetyl-L-homoserine succinate-lyase (adding cysteine) | H(+) + acetate + L-cystathionine dizwitterion <=> L-cysteine zwitterion + O-acetyl-L-homoserine zwitterion | intracellular | 2.5.1.48, 2.5.1.49, 4.2.99.9 | LKI_07100 | -
O-Succinyl-L-homoserine succinate-lyase (adding cysteine) | H(+) + succinate(2-) + L-cystathionine dizwitterion <=> L-cysteine zwitterion + O-succinyl-L-homoserinate(1-) | intracellular | 2.5.1.48, 4.2.99.9 | LKI_07100 or MetaCyc_GJOL_1486_MONOMER | -
L-cystathionine cysteine-lyase (deaminating; 2-oxobutanoate-forming) | H2O + L-cystathionine dizwitterion <=> NH4(+) + 2-oxobutanoate + L-cysteine zwitterion | intracellular | 4.4.1.1 | MetaCyc_GJOL_686_MONOMER | -
O-Succinyl-L-homoserine succinate-lyase (deaminating; 2-oxobutanoate-forming) | H(+) + H2O + O-succinyl-L-homoserinate(1-) <=> 2 H(+) + NH4(+) + 2-oxobutanoate + succinate(2-) | intracellular | 2.5.1.48, 4.2.99.9 | LKI_07100 or MetaCyc_GJOL_1486_MONOMER | -
L-Cystine L-Cysteine-lyase (deaminating) | H2O + L-cystine zwitterion <=> NH4(+) + pyruvate + 3-disulfanyl-L-alanine zwitterion | intracellular | 4.4.1.1, 4.4.1.8 | LKI_03365 or LKI_03400 or LKI_07105 | -
L-Methionine:oxygen oxidoreductase (deaminating) | H2O + dioxygen + L-methionine zwitterion <=> NH4(+) + hydrogen peroxide + 4-methylthio-2-oxobutanoate | intracellular | 1.4.3.2 | LKI_02980 | -
5-Methyltetrahydrofolate:L-homocysteine S-methyltransferase | L-methionine zwitterion + (6S)-5,6,7,8-tetrahydrofolate <=> homocysteine zwitterion + 5-methyltetrahydrofolate(2-) | intracellular | 2.1.1.13, 2.1.1.14 | LKI_02220 or LKI_02250 or MetaCyc_GJOL_1492_MONOMER | -
Trimethylaminoacetate:L-homosysteine S-methyltransferase | homocysteine zwitterion + betaine <=> N,N-dimethylglycine zwitterion + L-methionine zwitterion | intracellular | 2.1.1.5 | LKI_02220 or LKI_02250 | -
3-Mercaptolactate:NAD+ oxidoreductase | H(+) + NADH(2-) + 3-mercaptopyruvate <=> NAD(+) + 3-Mercaptolactate | intracellular | 1.1.1.27 | LKI_06135 | -
Methylthioadenosine methylthioribohydrolase | adenine + 5-S-methyl-5-thio-alpha-D-ribofuranose <=> 5'-S-methyl-5'-thioadenosine + H2O | intracellular | 3.2.2.16, 3.2.2.9 | LKI_08970 or MetaCyc_GJOL_1866_MONOMER or MetaCyc_GJOL_1865_MONOMER | -
5-Methylthio-5-deoxy-D-ribose-1-phosphate ketol-isomerase | S-methyl-5-thio-alpha-D-ribose 1-phosphate(2-) <=> S-methyl-5-thio-D-ribulose 1-phosphate(2-) | intracellular | 5.3.1.23 | - | -

Genes: LKI_09890, MetaCyc_GJOL_2053_MONOMER, LKI_04220, MetaCyc_GJOL_852_MONOMER, LKI_09900, MetaCyc_GJOL_2055_MONOMER, LKI_02980, LKI_08970, MetaCyc_GJOL_1866_MONOMER, MetaCyc_GJOL_1865_MONOMER, LKI_03365, LKI_03400, LKI_07105, MetaCyc_GJOL_680_MONOMER, MetaCyc_GJOL_687_MONOMER, MetaCyc_GJOL_1487_MONOMER, LKI_02220, LKI_02250, MetaCyc_GJOL_1492_MONOMER, MetaCyc_GJOL_446_MONOMER, LKI_07665, MetaCyc_GJOL_1604_MONOMER, LKI_07115, MetaCyc_GJOL_1489_MONOMER, LKI_07100, LKI_03395, MetaCyc_GJOL_686_MONOMER, LKI_03405, MetaCyc_GJOL_688_MONOMER, LKI_06135, LKI_07095, MetaCyc_GJOL_1486_MONOMER, LKI_07120, MetaCyc_GJOL_1490_MONOMER, MetaCyc_GJOL_65_MONOMER, MetaCyc_GJOL_282_MONOMER, MetaCyc_GJOL_1401_MONOMER